De Novo Triacylglycerol Biosynthesis TG(15:0/24:1(15Z)/18:2(9Z,12Z)) (PW169557)

Organism: Rattus norvegicus
Category: Metabolic
Propagated by homology from PW018167

Reactions among these elements:
1. Dihydroxyacetone phosphate + NADH => Glycerol 3-phosphate + NAD; catalysed by Glycerol-3-phosphate dehydrogenase [NAD(+)], cytoplasmic
2. Pentadecanoyl-CoA + Glycerol 3-phosphate => Coenzyme A + LysoPA(15:0/0:0); catalysed by Glycerol-3-phosphate acyltransferase (Gpat2), glycerol-3-phosphate acyltransferase
3. LysoPA(15:0/0:0) + Nervonoyl-CoA => Coenzyme A + PA(15:0/24:1(15Z)); catalysed by 1-Acyl-sn-glycerol-3-phosphate acyltransferase
4. PA(15:0/24:1(15Z)) + Water => DG(15:0/24:1(15Z)/0:0) + Phosphate; catalysed by Phosphatidate phosphatase
5. DG(15:0/24:1(15Z)/0:0) + Linoleoyl-CoA => TG(15:0/24:1(15Z)/18:2(9Z,12Z)) + Coenzyme A; catalysed by Diacylglycerol O-acyltransferase

Proteins:
Glycerol-3-phosphate dehydrogenase [NAD(+)], cytoplasmic (Gpd1, Q5I0F4)

Metabolites:
Coenzyme A; DG(15:0/24:1(15Z)/0:0); Dihydroxyacetone phosphate; Glycerol 3-phosphate; Hydrogen Ion; Linoleoyl-CoA; LysoPA(15:0/0:0); NAD; NADH; Nervonoyl-CoA; PA(15:0/24:1(15Z)); Pentadecanoyl-CoA; Phosphate; TG(15:0/24:1(15Z)/18:2(9Z,12Z)); Water

Description:
A triglyceride (TG, triacylglycerol, TAG, or triacylglyceride) is an ester derived from glycerol and three fatty acids. Triglycerides are the main constituents of body fat in humans and other animals, as well as vegetable fat. They are also present in the blood to enable the bidirectional transference of adipose fat and blood glucose from the liver, and are a major component of human skin oils. (Wikipedia) De novo biosynthesis of triglycerides is also known as the phosphatidic acid pathway, and it is mainly associated with the liver and adipose tissue. All membrane-localized enzymes are coloured dark green in the image. First, dihydroxyacetone phosphate (or glycerone phosphate) from glycolysis is used by the cytosolic enzyme glycerol-3-phosphate dehydrogenase [NAD(+)] to synthesize sn-glycerol 3-phosphate. Second, the mitochondrial outer membrane enzyme glycerol-3-phosphate acyltransferase esterifies an acyl-group to the sn-1 position of sn-glycerol 3-phosphate to form 1-acyl-sn-glycerol 3-phosphate (lysophosphatidic acid or LPA). The next three steps are localized to the endoplasmic reticulum membrane. The enzyme 1-acyl-sn-glycerol-3-phosphate acyltransferase converts LPA into phosphatidic acid (1,2-diacyl-sn-glycerol 3-phosphate) by esterifying an acyl-group to the sn-2 position of the glycerol backbone. Next, magnesium-dependent phosphatidate phosphatase catalyzes the conversion of phosphatidic acid into diacylglycerol. Last, the enzyme diacylglycerol O-acyltransferase synthesizes triacylglycerol from diacylglycerol and a fatty acyl-CoA.